Valine, leucine and isoleucine degradation in Brevibacillus agri 5 2
Subsystem of EMBL GEMs Brevibacillus agri 5 2, a genome-scale metabolic model of Brevibacillus agri 5 2. It holds 7 reactions and 9 genes.
The model file names no subsystems; reactions are grouped by the subsystem or pathway that their identifiers have in BiGG, VMH, KEGG or MetaCyc, so a group may be only a fragment of its pathway.

- H2O + 2-Methylprop-2-enoyl-CoA => (S)-3-Hydroxyisobutyryl-CoA in the cytosol. 3-hydroxyacyl-CoA dehydratase (3-hydroxyisobutyryl-CoA) (mitochondria) (EC 4.2.1.17), no gene assigned.
- H2O + Trans-2-Methylbut-2-enoyl-CoA <=> (S)-3-Hydroxy-2-methylbutyryl-CoA in the cytosol. 2 Methylprop 2 enoyl CoA  2 Methylbut 2 enoyl CoA (EC 4.2.1.17), encoded by WP_025844132.1 or BA6348_RS11855 [WP_025845088_1].
- Nicotinamide adenine dinucleotide + (S)-3-Hydroxy-2-methylbutyryl-CoA <=> H+ + Nicotinamide adenine dinucleotide - reduced + 2-Methyl-3-acetoacetyl-CoA in the cytosol. 3 hydroxyacyl CoA dehydrogenase  2 Methylacetoacetyl CoA (EC 1.1.1.35), encoded by WP_025844038.1.
- Coenzyme A + 2-Methyl-3-acetoacetyl-CoA => Acetyl-CoA + Propanoyl-CoA in the cytosol. 2-Methylacetyl-CoA thiolase (EC 2.3.1.9), encoded by WP_005827763.1 or WP_025844039.1.
- 4-Methyl-2-oxopentanoate + Coenzyme A + Nicotinamide adenine dinucleotide => CO2 + Nicotinamide adenine dinucleotide - reduced + Isovaleryl-CoA in the cytosol. 2-oxoisovalerate dehydrogenase (acylating; 4-methyl-2-oxopentaoate) (EC 1.2.1.25), encoded by BA6348_RS17270 [WP_005827338_1] and BA6348_RS17265 [WP_005827340_1] and WP_025843758.1 and WP_025843759.1.
- 3-Methyl-2-oxobutanoate + Coenzyme A + Nicotinamide adenine dinucleotide => CO2 + Nicotinamide adenine dinucleotide - reduced + Isobutyryl-CoA in the cytosol. 2-oxoisovalerate dehydrogenase (acylating; 3-methyl-2-oxobutanoate) (EC 1.2.1.25), encoded by BA6348_RS17270 [WP_005827338_1] and BA6348_RS17265 [WP_005827340_1] and WP_025843758.1 and WP_025843759.1.
- (S)-3-Methyl-2-oxopentanoate + Coenzyme A + Nicotinamide adenine dinucleotide => CO2 + Nicotinamide adenine dinucleotide - reduced + 2-Methylbutanoyl-CoA in the cytosol. 2-oxoisovalerate dehydrogenase (acylating; 3-methyl-2-oxopentanoate) (EC 1.2.1.25), encoded by BA6348_RS17270 [WP_005827338_1] and BA6348_RS17265 [WP_005827340_1] and WP_025843758.1 and WP_025843759.1.